One subsystem of Halomonas_elongata_ModelV2 (EnuhBlaise/Halomonas-elongata-Genome-Scale-Model), a genome-scale metabolic model of Halomonas elongata: 7 reactions and 6 genes.
The model file names no subsystems; reactions are grouped by the subsystem or pathway that their identifiers have in BiGG, VMH, KEGG or MetaCyc, so a group may be only a fragment of its pathway.

- Betaine aldehyde + H2O + NAD+ → Glycine betaine + 2 H+ + NADH in the cytosol. Betaine-aldehyde dehydrogenase (EC 1.2.1.8), encoded by fig_6666666_879901_peg_3736 or fig_6666666_879901_peg_580.
- Glycine betaine + L-Homocysteine → L-Methionine + N,N-Dimethylglycine in the cytosol. Betaine-homocysteine S-methyltransferase (EC 2.1.1.5), no gene assigned.
- FAD + H2O + N,N-Dimethylglycine ⇌ FADH2 + Formaldehyde + Sarcosine in the cytosol. DMGDH, no gene assigned.
- Glycine + H+ + Lipoylprotein → CO2 + S Aminomethyldihydrolipoylprotein in the cytosol. Glycine-cleavage complex (EC 1.4.4.2), encoded by fig_6666666_879901_peg_1917.
- NAD+ + Dihydrolipoyl carrier protein LarG → H+ + NADH + Lipoyl carrier protein LarG in the cytosol. Dihydrolipoamide dehydrogenase, encoded by fig_6666666_879901_peg_3573.
- 2-Oxobutanoate + CoA + NAD+ → CO2 + NADH + Propanoyl-CoA in the cytosol. 2-Oxobutanoate dehydrogenase, cytosolic, encoded by fig_6666666_879901_peg_3899 or (fig_6666666_879901_peg_3573 and fig_6666666_879901_peg_3899).
- L-Serine → H+ + Pyruvate + Ammonia in the cytosol. SER AL (EC 4.3.1.19), encoded by fig_6666666_879901_peg_732.

Subsystem: Glycine, serine and threonine metabolism